One subsystem of ecModel (SysBioChalmers/EnzymeConstrained_humanModels), a genome-scale metabolic model of Homo sapiens: 1401 reactions and 70 genes (part 2 of 9).

165. Transport of (S)-3-Hydroxydecanoyl Coenzyme A from Mitochondria into the Cytosol
   (S)-hydroxydecanoyl-CoA [mitochondria] -> (S)-hydroxydecanoyl-CoA [cytosol]
   Genes: DBI

166. Transport of (S)-3-Hydroxydecanoyl Coenzyme A from Mitochondria into the Cytosol (reversible)
   (S)-hydroxydecanoyl-CoA [cytosol] -> (S)-hydroxydecanoyl-CoA [mitochondria]
   Genes: DBI

167. Production of 3-Ohdecanoylcarnitinec (arm)
   L-carnitine + (S)-hydroxydecanoyl-CoA -> pmet_C10OHc  (cytosol)
   Genes: CPT1A or CPT1C or CPT1B

168. Production of 3-Ohdecanoylcarnitinec (No1)
   0.0057438 prot_P50416 [extracellular] + pmet_C10OHc [cytosol] -> CoA [cytosol] + 3-Hydroxydecanoylcarnitine [cytosol]
   Genes: CPT1A

169. Transport of 3-Hydroxydecanoyl Carnitine into Extra Cellular Space
   3-Hydroxydecanoylcarnitine [cytosol] -> 3-Hydroxydecanoylcarnitine [extracellular]

170. Production of 3-Ohdecanoylcarnitinec (reversible) (arm)
   CoA + 3-Hydroxydecanoylcarnitine -> pmet_C10OHc_REV  (cytosol)
   Genes: CPT1A or CPT1C or CPT1B

171. Production of 3-Ohdecanoylcarnitinec (reversible) (No1)
   0.0057438 prot_P50416 [extracellular] + pmet_C10OHc_REV [cytosol] -> L-carnitine [cytosol] + (S)-hydroxydecanoyl-CoA [cytosol]
   Genes: CPT1A

172. Carnitine Fatty-Acyl Transferase, EC 2.3.1.21
   L-carnitine + R Total Coenzyme A -> CoA + R Total Carnitine  (cytosol)
   Genes: CPT1A or CPT1C or CPT1B Closed in the default model.

173. R Group Transport into the Mitochondria
   R Total Carnitine [cytosol] -> R Total Carnitine [mitochondria]
   Genes: SLC25A20 Closed in the default model.

174. R Group Transport into the Mitochondria
   CoA + R Total Carnitine -> L-carnitine + R Total Coenzyme A  (mitochondria)
   Genes: CPT2 Closed in the default model.

175. Transport of Octadecenoyl Coenzyme A into Mitochondrial Matrix (reversible) (No1)
   L-carnitine [mitochondria] + oleoyl-CoA [mitochondria] + 0.0057438 prot_P23786 [extracellular] -> CoA [mitochondria] + octadecenoylcarnitine(5) [mitochondria]
   Genes: CPT2

176. C181 Transport into the Mitochondria (reversible), EC 2.3.1.21
   octadecenoylcarnitine(5) [mitochondria] -> octadecenoylcarnitine(5) [cytosol]
   Genes: SLC25A20

177. C181 Transport into the Mitochondria, EC 2.3.1.21
   octadecenoylcarnitine(5) [cytosol] -> octadecenoylcarnitine(5) [mitochondria]
   Genes: SLC25A20

178. Transport of Octadecenoyl Coenzyme A into Mitochondrial Matrix (No1)
   CoA [mitochondria] + octadecenoylcarnitine(5) [mitochondria] + 0.0057438 prot_P23786 [extracellular] -> L-carnitine [mitochondria] + oleoyl-CoA [mitochondria]
   Genes: CPT2

179. Carnitine Transferase (reversible) (No1)
   (2E)-octadecenoyl-CoA [mitochondria] + L-carnitine [mitochondria] + 0.0057438 prot_P23786 [extracellular] -> (9E)-octadecenoylcarnitine [mitochondria] + CoA [mitochondria]
   Genes: CPT2

180. Transport of (9E)-Octadecenoylcarnitine, Mitochondrial (reversible), EC 2.3.1.21
   (9E)-octadecenoylcarnitine [mitochondria] -> (9E)-octadecenoylcarnitine [cytosol]
   Genes: SLC25A20

181. Transport of (9E)-Octadecenoylcarnitine, Mitochondrial, EC 2.3.1.21
   (9E)-octadecenoylcarnitine [cytosol] -> (9E)-octadecenoylcarnitine [mitochondria]
   Genes: SLC25A20

182. Carnitine Transferase (No1)
   (9E)-octadecenoylcarnitine [mitochondria] + CoA [mitochondria] + 0.0057438 prot_P23786 [extracellular] -> (2E)-octadecenoyl-CoA [mitochondria] + L-carnitine [mitochondria]
   Genes: CPT2

183. Beta Oxidation Fatty Acid (arm)
   (2E)-octadecenoyl-CoA + 5 CoA + 4 FAD + 5 H2O + 5 NAD+ -> pmet_FAOXC1811601m  (mitochondria)
   Genes: ACADM or ACADS

184. Beta Oxidation Fatty Acid (No1)
   1.4468e-05 prot_P11310 [extracellular] + pmet_FAOXC1811601m [mitochondria] -> 5 acetyl-CoA [mitochondria] + 4 FADH2 [mitochondria] + 5 H+ [mitochondria] + 5 NADH [mitochondria] + octanoyl-CoA [mitochondria]
   Genes: ACADM

185. Beta Oxidation Fatty Acid (No2)
   6.825e-06 prot_P16219 [extracellular] + pmet_FAOXC1811601m [mitochondria] -> 5 acetyl-CoA [mitochondria] + 4 FADH2 [mitochondria] + 5 H+ [mitochondria] + 5 NADH [mitochondria] + octanoyl-CoA [mitochondria]
   Genes: ACADS

186. Carnitine Transferase (reversible) (No1)
   L-carnitine [mitochondria] + hexacosanoyl-CoA [mitochondria] + 0.0057438 prot_P23786 [extracellular] -> CoA [mitochondria] + hexacosanoylcarnitine [mitochondria]
   Genes: CPT2

187. Transport into the Mitochondria (Carnitine) (reversible)
   hexacosanoylcarnitine [mitochondria] -> hexacosanoylcarnitine [cytosol]
   Genes: SLC25A20

188. Transport into the Mitochondria (Carnitine)
   hexacosanoylcarnitine [cytosol] -> hexacosanoylcarnitine [mitochondria]
   Genes: SLC25A20

189. Carnitine Transferase (No1)
   CoA [mitochondria] + hexacosanoylcarnitine [mitochondria] + 0.0057438 prot_P23786 [extracellular] -> L-carnitine [mitochondria] + hexacosanoyl-CoA [mitochondria]
   Genes: CPT2

190. Transport into the Mitochondria (Carnitine) (reversible) (No1)
   L-carnitine [mitochondria] + tetracosanoyl-CoA [mitochondria] + 0.0057438 prot_P23786 [extracellular] -> CoA [mitochondria] + tetracosanoylcarnitine [mitochondria]
   Genes: CPT2

191. Transport into the Mitochondria (Carnitine) (reversible)
   tetracosanoylcarnitine [mitochondria] -> tetracosanoylcarnitine [cytosol]
   Genes: SLC25A20

192. Transport into the Mitochondria (Carnitine)
   tetracosanoylcarnitine [cytosol] -> tetracosanoylcarnitine [mitochondria]
   Genes: SLC25A20

193. Transport into the Mitochondria (Carnitine) (No1)
   CoA [mitochondria] + tetracosanoylcarnitine [mitochondria] + 0.0057438 prot_P23786 [extracellular] -> L-carnitine [mitochondria] + tetracosanoyl-CoA [mitochondria]
   Genes: CPT2

194. Carnitine Transferase (reversible) (No1)
   L-carnitine [mitochondria] + linolenoyl-CoA [mitochondria] + 0.0057438 prot_P23786 [extracellular] -> CoA [mitochondria] + Alpha-Linolenyl Carnitine [mitochondria]
   Genes: CPT2

195. Transport into the Mitochondria (Carnitine) (reversible)
   Alpha-Linolenyl Carnitine [mitochondria] -> Alpha-Linolenyl Carnitine [cytosol]
   Genes: SLC25A20

196. Transport into the Mitochondria (Carnitine)
   Alpha-Linolenyl Carnitine [cytosol] -> Alpha-Linolenyl Carnitine [mitochondria]
   Genes: SLC25A20

197. Carnitine Transferase (No1)
   CoA [mitochondria] + Alpha-Linolenyl Carnitine [mitochondria] + 0.0057438 prot_P23786 [extracellular] -> L-carnitine [mitochondria] + linolenoyl-CoA [mitochondria]
   Genes: CPT2

198. Carnitine Transferase (reversible) (No1)
   L-carnitine [mitochondria] + (15Z)-tetracosenoyl-CoA [mitochondria] + 0.0057438 prot_P23786 [extracellular] -> CoA [mitochondria] + (15Z)-tetracosenoylcarnitine [mitochondria]
   Genes: CPT2

199. Transport into the Mitochondria (Carnitine) (reversible), EC 1.14.13.39
   (15Z)-tetracosenoylcarnitine [mitochondria] -> (15Z)-tetracosenoylcarnitine [cytosol]
   Genes: SLC25A20

200. Transport into the Mitochondria (Carnitine), EC 1.14.13.39
   (15Z)-tetracosenoylcarnitine [cytosol] -> (15Z)-tetracosenoylcarnitine [mitochondria]
   Genes: SLC25A20

201. Carnitine Transferase (No1)
   CoA [mitochondria] + (15Z)-tetracosenoylcarnitine [mitochondria] + 0.0057438 prot_P23786 [extracellular] -> L-carnitine [mitochondria] + (15Z)-tetracosenoyl-CoA [mitochondria]
   Genes: CPT2

202. Carnitine Transferase (reversible) (No1)
   L-carnitine [mitochondria] + (9Z,12Z,15Z,18Z,21Z)-tetracosapentaenoyl-CoA [mitochondria] + 0.0057438 prot_P23786 [extracellular] -> CoA [mitochondria] + (9Z,12Z,15Z,18Z,21Z)-tetracosapentaenoylcarnitine [mitochondria]
   Genes: CPT2

203. Transport into the Mitochondria (Carnitine) (reversible)
   (9Z,12Z,15Z,18Z,21Z)-tetracosapentaenoylcarnitine [mitochondria] -> (9Z,12Z,15Z,18Z,21Z)-tetracosapentaenoylcarnitine [cytosol]
   Genes: SLC25A20

204. Transport into the Mitochondria (Carnitine)
   (9Z,12Z,15Z,18Z,21Z)-tetracosapentaenoylcarnitine [cytosol] -> (9Z,12Z,15Z,18Z,21Z)-tetracosapentaenoylcarnitine [mitochondria]
   Genes: SLC25A20

205. Carnitine Transferase (No1)
   CoA [mitochondria] + (9Z,12Z,15Z,18Z,21Z)-tetracosapentaenoylcarnitine [mitochondria] + 0.0057438 prot_P23786 [extracellular] -> L-carnitine [mitochondria] + (9Z,12Z,15Z,18Z,21Z)-tetracosapentaenoyl-CoA [mitochondria]
   Genes: CPT2

206. Carnitine Transferase (reversible) (No1)
   L-carnitine [mitochondria] + (6Z,9Z,12Z,15Z,18Z)-tetracosapentaenoyl-CoA [mitochondria] + 0.0057438 prot_P23786 [extracellular] -> CoA [mitochondria] + (6Z,9Z,12Z,15Z,18Z)-tetracosapentaenoylcarnitine [mitochondria]
   Genes: CPT2

207. Transport into the Mitochondria (Carnitine) (reversible), EC 3.6.1.15
   (6Z,9Z,12Z,15Z,18Z)-tetracosapentaenoylcarnitine [mitochondria] -> (6Z,9Z,12Z,15Z,18Z)-tetracosapentaenoylcarnitine [cytosol]
   Genes: SLC25A20

208. Transport into the Mitochondria (Carnitine), EC 3.6.1.15
   (6Z,9Z,12Z,15Z,18Z)-tetracosapentaenoylcarnitine [cytosol] -> (6Z,9Z,12Z,15Z,18Z)-tetracosapentaenoylcarnitine [mitochondria]
   Genes: SLC25A20

209. Carnitine Transferase (No1)
   CoA [mitochondria] + (6Z,9Z,12Z,15Z,18Z)-tetracosapentaenoylcarnitine [mitochondria] + 0.0057438 prot_P23786 [extracellular] -> L-carnitine [mitochondria] + (6Z,9Z,12Z,15Z,18Z)-tetracosapentaenoyl-CoA [mitochondria]
   Genes: CPT2

210. Carnitine Transferase (reversible) (No1)
   L-carnitine [mitochondria] + (9Z,12Z,15Z,18Z)-tetracosatetraenoyl-CoA [mitochondria] + 0.0057438 prot_P23786 [extracellular] -> CoA [mitochondria] + (9Z,12Z,15Z,18Z)-tetracosatetraenoylcarnitine [mitochondria]
   Genes: CPT2

211. Transport into the Mitochondria (Carnitine) (reversible)
   (9Z,12Z,15Z,18Z)-tetracosatetraenoylcarnitine [mitochondria] -> (9Z,12Z,15Z,18Z)-tetracosatetraenoylcarnitine [cytosol]
   Genes: SLC25A20

212. Transport into the Mitochondria (Carnitine)
   (9Z,12Z,15Z,18Z)-tetracosatetraenoylcarnitine [cytosol] -> (9Z,12Z,15Z,18Z)-tetracosatetraenoylcarnitine [mitochondria]
   Genes: SLC25A20

213. Carnitine Transferase (No1)
   CoA [mitochondria] + (9Z,12Z,15Z,18Z)-tetracosatetraenoylcarnitine [mitochondria] + 0.0057438 prot_P23786 [extracellular] -> L-carnitine [mitochondria] + (9Z,12Z,15Z,18Z)-tetracosatetraenoyl-CoA [mitochondria]
   Genes: CPT2

214. Transport of 11-Octadecenoyl Carnitine into the Mitochondrial Matrix (reversible) (No1)
   L-carnitine [mitochondria] + 11-Octadecenoyl Coenzyme A [mitochondria] + 0.0057438 prot_P23786 [extracellular] -> CoA [mitochondria] + 11-Octadecenoyl Carnitine [mitochondria]
   Genes: CPT2

215. Transport of 11-Octadecenoyl Carnitine into the Mitochondrial Matrix (reversible)
   11-Octadecenoyl Carnitine [mitochondria] -> 11-Octadecenoyl Carnitine [cytosol]
   Genes: SLC25A20

216. Transport of 11-Octadecenoyl Carnitine into the Mitochondrial Matrix
   11-Octadecenoyl Carnitine [cytosol] -> 11-Octadecenoyl Carnitine [mitochondria]
   Genes: SLC25A20

217. Transport of 11-Octadecenoyl Carnitine into the Mitochondrial Matrix (No1)
   CoA [mitochondria] + 11-Octadecenoyl Carnitine [mitochondria] + 0.0057438 prot_P23786 [extracellular] -> L-carnitine [mitochondria] + 11-Octadecenoyl Coenzyme A [mitochondria]
   Genes: CPT2

218. Transport of Octadecenoyl Coenzyme A into Mitochondrial Matrix (reversible) (No1)
   L-carnitine [mitochondria] + Octadecenoyl Coenzyme A [mitochondria] + 0.0057438 prot_P23786 [extracellular] -> CoA [mitochondria] + Octadecenoyl Carnitine (Hypothetical, Position Of Double Bond Unknown) [mitochondria]
   Genes: CPT2

219. Transport of Octadecenoyl Coenzyme A into Mitochondrial Matrix (reversible)
   Octadecenoyl Carnitine (Hypothetical, Position Of Double Bond Unknown) [mitochondria] -> Octadecenoyl Carnitine (Hypothetical, Position Of Double Bond Unknown) [cytosol]
   Genes: SLC25A20

220. Transport of Octadecenoyl Coenzyme A into Mitochondrial Matrix
   Octadecenoyl Carnitine (Hypothetical, Position Of Double Bond Unknown) [cytosol] -> Octadecenoyl Carnitine (Hypothetical, Position Of Double Bond Unknown) [mitochondria]
   Genes: SLC25A20

221. Transport of Octadecenoyl Coenzyme A into Mitochondrial Matrix (No1)
   CoA [mitochondria] + Octadecenoyl Carnitine (Hypothetical, Position Of Double Bond Unknown) [mitochondria] + 0.0057438 prot_P23786 [extracellular] -> L-carnitine [mitochondria] + Octadecenoyl Coenzyme A [mitochondria]
   Genes: CPT2

222. Fatty Acid Beta Oxidation (C18:1->C18:1Oh), Mitochondrial (No1)
   FAD [mitochondria] + H2O [mitochondria] + Octadecenoyl Coenzyme A [mitochondria] + 2.3837e-06 prot_P49748 [extracellular] + 2.3837e-06 prot_P40939 [extracellular] -> FADH2 [mitochondria] + 3-Hydroxyoctadecenoyl Coenzyme A [mitochondria]
   Genes: ACADVL and HADHA

223. Transport of 3-Hydroxyoctadecenoylcoa from Mitochondria into the Cytosol
   3-Hydroxyoctadecenoyl Coenzyme A [mitochondria] -> 3-Hydroxyoctadecenoyl Coenzyme A [cytosol]
   Genes: DBI

224. Transport of 3-Hydroxyoctadecenoylcoa from Mitochondria into the Cytosol (reversible)
   3-Hydroxyoctadecenoyl Coenzyme A [cytosol] -> 3-Hydroxyoctadecenoyl Coenzyme A [mitochondria]
   Genes: DBI

225. Production of 3-Hydroxyoctadecenoylcarnitinec (arm)
   L-carnitine + 3-Hydroxyoctadecenoyl Coenzyme A -> pmet_C181OHc  (cytosol)
   Genes: CPT1A or CPT1C or CPT1B

226. Production of 3-Hydroxyoctadecenoylcarnitinec (No1)
   0.0057438 prot_P50416 [extracellular] + pmet_C181OHc [cytosol] -> CoA [cytosol] + 3-Hydroxy-Octadecenoyl Carnitine [cytosol]
   Genes: CPT1A

227. Transport of 3-Hydroxy-Octadecenoyl Carnitine into Extra Cellular Space
   3-Hydroxy-Octadecenoyl Carnitine [cytosol] -> 3-Hydroxy-Octadecenoyl Carnitine [extracellular]

228. Production of 3-Hydroxyoctadecenoylcarnitinec (reversible) (arm)
   CoA + 3-Hydroxy-Octadecenoyl Carnitine -> pmet_C181OHc_REV  (cytosol)
   Genes: CPT1A or CPT1C or CPT1B

229. Production of 3-Hydroxyoctadecenoylcarnitinec (reversible) (No1)
   0.0057438 prot_P50416 [extracellular] + pmet_C181OHc_REV [cytosol] -> L-carnitine [cytosol] + 3-Hydroxyoctadecenoyl Coenzyme A [cytosol]
   Genes: CPT1A

230. Active Transport (reversible)
   L-carnitine [cytosol] + propanoyl-CoA [mitochondria] -> L-carnitine [mitochondria] + propanoyl-CoA [cytosol]

231. Carnitine Octadecenoyl Transferase (reversible)
   L-carnitine + oleoyl-CoA -> CoA + octadecenoylcarnitine(5)  (cytosol)

232. Carnitine Octadecenoyl Transferase
   CoA + octadecenoylcarnitine(5) -> L-carnitine + oleoyl-CoA  (cytosol)

233. Carnitine O-Palmitoyltransferase (arm)
   L-carnitine + (2E)-hexadecenoyl-CoA -> pmet_C161CPT12  (cytosol)
   Genes: CPT1A or CPT1C or CPT1B

234. Carnitine O-Palmitoyltransferase (No1)
   0.0057438 prot_P50416 [extracellular] + pmet_C161CPT12 [cytosol] -> CoA [cytosol] + hexadecenoylcarnitine(9) [cytosol]
   Genes: CPT1A

235. Carnitine O-Palmitoyltransferase (reversible) (arm)
   CoA + hexadecenoylcarnitine(9) -> pmet_C161CPT12_REV  (cytosol)
   Genes: CPT1A or CPT1C or CPT1B

236. Carnitine O-Palmitoyltransferase (reversible) (No1)
   0.0057438 prot_P50416 [extracellular] + pmet_C161CPT12_REV [cytosol] -> L-carnitine [cytosol] + (2E)-hexadecenoyl-CoA [cytosol]
   Genes: CPT1A

237. Transport of Octadecenoyl Coenzyme A into Mitochondrial Matrix (arm)
   L-carnitine + oleoyl-CoA -> pmet_C181CPT1  (cytosol)
   Genes: CPT1A or CPT1C or CPT1B

238. Transport of Octadecenoyl Coenzyme A into Mitochondrial Matrix (No1)
   0.0057438 prot_P50416 [extracellular] + pmet_C181CPT1 [cytosol] -> CoA [cytosol] + octadecenoylcarnitine(5) [cytosol]
   Genes: CPT1A

239. Transport of Octadecenoyl Coenzyme A into Mitochondrial Matrix (reversible) (arm)
   CoA + octadecenoylcarnitine(5) -> pmet_C181CPT1_REV  (cytosol)
   Genes: CPT1A or CPT1C or CPT1B

240. Transport of Octadecenoyl Coenzyme A into Mitochondrial Matrix (reversible) (No1)
   0.0057438 prot_P50416 [extracellular] + pmet_C181CPT1_REV [cytosol] -> L-carnitine [cytosol] + oleoyl-CoA [cytosol]
   Genes: CPT1A

241. Carnitine O-Palmitoyltransferase (arm)
   (2E)-octadecenoyl-CoA + L-carnitine -> pmet_ELAIDCPT1  (cytosol)
   Genes: CPT1A or CPT1C or CPT1B

242. Carnitine O-Palmitoyltransferase (No1)
   0.0057438 prot_P50416 [extracellular] + pmet_ELAIDCPT1 [cytosol] -> (9E)-octadecenoylcarnitine [cytosol] + CoA [cytosol]
   Genes: CPT1A

243. Carnitine O-Palmitoyltransferase (reversible) (arm)
   (9E)-octadecenoylcarnitine + CoA -> pmet_ELAIDCPT1_REV  (cytosol)
   Genes: CPT1A or CPT1C or CPT1B

244. Carnitine O-Palmitoyltransferase (reversible) (No1)
   0.0057438 prot_P50416 [extracellular] + pmet_ELAIDCPT1_REV [cytosol] -> (2E)-octadecenoyl-CoA [cytosol] + L-carnitine [cytosol]
   Genes: CPT1A

245. Fatty-Acid- Coenzyme A Ligase (reversible) (No1)
   (2E)-octadecenoyl-CoA [cytosol] + AMP [cytosol] + PPi [cytosol] + 0.00023148 prot_P33121 [extracellular] -> ATP [cytosol] + CoA [cytosol] + elaidate [cytosol]
   Genes: ACSL1

246. Fatty-Acid- Coenzyme A Ligase (No1)
   ATP [cytosol] + CoA [cytosol] + elaidate [cytosol] + 0.0095785 prot_P33121 [extracellular] -> (2E)-octadecenoyl-CoA [cytosol] + AMP [cytosol] + PPi [cytosol]
   Genes: ACSL1

247. Carnitine O-Palmitoyltransferase (arm)
   L-carnitine + linolenoyl-CoA -> pmet_LNLNCACPT1  (cytosol)
   Genes: CPT1A or CPT1C or CPT1B

248. Carnitine O-Palmitoyltransferase (No1)
   0.0057438 prot_P50416 [extracellular] + pmet_LNLNCACPT1 [cytosol] -> CoA [cytosol] + Alpha-Linolenyl Carnitine [cytosol]
   Genes: CPT1A

249. Carnitine O-Palmitoyltransferase (reversible) (arm)
   CoA + Alpha-Linolenyl Carnitine -> pmet_LNLNCACPT1_REV  (cytosol)
   Genes: CPT1A or CPT1C or CPT1B

250. Carnitine O-Palmitoyltransferase (reversible) (No1)
   0.0057438 prot_P50416 [extracellular] + pmet_LNLNCACPT1_REV [cytosol] -> L-carnitine [cytosol] + linolenoyl-CoA [cytosol]
   Genes: CPT1A

251. Production of Decanoylcarnitine (arm)
   decanoyl-CoA + L-carnitine -> pmet_C100CPT1  (cytosol)
   Genes: CPT1A or CPT1C or CPT1B

252. Production of Decanoylcarnitine (No1)
   0.0057438 prot_P50416 [extracellular] + pmet_C100CPT1 [cytosol] -> CoA [cytosol] + Decanoyl Carnitine [cytosol]
   Genes: CPT1A

253. Transport of Decanoyl Carnitine into Extra Cellular Space
   Decanoyl Carnitine [cytosol] -> Decanoyl Carnitine [extracellular]

254. Production of Decanoylcarnitine (reversible) (arm)
   CoA + Decanoyl Carnitine -> pmet_C100CPT1_REV  (cytosol)
   Genes: CPT1A or CPT1C or CPT1B

255. Production of Decanoylcarnitine (reversible) (No1)
   0.0057438 prot_P50416 [extracellular] + pmet_C100CPT1_REV [cytosol] -> decanoyl-CoA [cytosol] + L-carnitine [cytosol]
   Genes: CPT1A

256. Production of Decenoylcarnitine (arm)
   L-carnitine + Decenoyl Coenzyme A -> pmet_C101CPT1  (cytosol)
   Genes: CPT1A or CPT1C or CPT1B

257. Production of Decenoylcarnitine (No1)
   0.0057438 prot_P50416 [extracellular] + pmet_C101CPT1 [cytosol] -> CoA [cytosol] + Decenoyl Carnitine [cytosol]
   Genes: CPT1A

258. Transport of Decenoyl Carnitine into Extra Cellular Space
   Decenoyl Carnitine [cytosol] -> Decenoyl Carnitine [extracellular]

259. Production of Decenoylcarnitine (reversible) (arm)
   CoA + Decenoyl Carnitine -> pmet_C101CPT1_REV  (cytosol)
   Genes: CPT1A or CPT1C or CPT1B

260. Production of Decenoylcarnitine (reversible) (No1)
   0.0057438 prot_P50416 [extracellular] + pmet_C101CPT1_REV [cytosol] -> L-carnitine [cytosol] + Decenoyl Coenzyme A [cytosol]
   Genes: CPT1A

261. Production of Decadienoylcarnitine (arm)
   L-carnitine + Decadienoyl Coenzyme A -> pmet_C102CPT1  (cytosol)
   Genes: CPT1A or CPT1C or CPT1B

262. Production of Decadienoylcarnitine (No1)
   0.0057438 prot_P50416 [extracellular] + pmet_C102CPT1 [cytosol] -> CoA [cytosol] + Decadienoyl Carnitine [cytosol]
   Genes: CPT1A

263. Transport of Decadienoyl Carnitine into the Extra Cellular Space
   Decadienoyl Carnitine [cytosol] -> Decadienoyl Carnitine [extracellular]

264. Production of Decadienoylcarnitine (reversible) (arm)
   CoA + Decadienoyl Carnitine -> pmet_C102CPT1_REV  (cytosol)
   Genes: CPT1A or CPT1C or CPT1B

265. Production of Decadienoylcarnitine (reversible) (No1)
   0.0057438 prot_P50416 [extracellular] + pmet_C102CPT1_REV [cytosol] -> L-carnitine [cytosol] + Decadienoyl Coenzyme A [cytosol]
   Genes: CPT1A

266. Production of Sebacoylcarnitine (arm)
   L-carnitine + Sebacoyl Coenzyme A -> pmet_C10DCc  (cytosol)
   Genes: CPT1A or CPT1C or CPT1B

267. Production of Sebacoylcarnitine (No1)
   0.0057438 prot_P50416 [extracellular] + pmet_C10DCc [cytosol] -> CoA [cytosol] + Sebacoyl Carnitine [cytosol]
   Genes: CPT1A

268. Transport of Sebacoyl Carnitine into Extra Cellular Space
   Sebacoyl Carnitine [cytosol] -> Sebacoyl Carnitine [extracellular]

269. Transport of Sebacoyl Carnitine into Cytosol (reversible)
   Sebacoyl Carnitine [cytosol] -> Sebacoyl Carnitine [peroxisome]
   Genes: SLC25A20

270. Transport of Sebacoyl Carnitine into Cytosol
   Sebacoyl Carnitine [peroxisome] -> Sebacoyl Carnitine [cytosol]
   Genes: SLC25A20

271. Production of Sebacoylcarnitine (reversible) (arm)
   CoA + Sebacoyl Carnitine -> pmet_C10DCc_REV  (cytosol)
   Genes: CPT1A or CPT1C or CPT1B

272. Production of Sebacoylcarnitine (reversible) (No1)
   0.0057438 prot_P50416 [extracellular] + pmet_C10DCc_REV [cytosol] -> L-carnitine [cytosol] + Sebacoyl Coenzyme A [cytosol]
   Genes: CPT1A

273. Production of Dodecanoylcarnitine (arm)
   lauroyl-CoA + L-carnitine -> pmet_C120CPT1  (cytosol)
   Genes: CPT1A or CPT1C or CPT1B

274. Production of Dodecanoylcarnitine (No1)
   0.0057438 prot_P50416 [extracellular] + pmet_C120CPT1 [cytosol] -> CoA [cytosol] + Lauroyl Carnitine [cytosol]
   Genes: CPT1A

275. Transport of Lauroyl Carnitine into Extra Cellular Space
   Lauroyl Carnitine [cytosol] -> Lauroyl Carnitine [extracellular]

276. Production of Dodecanoylcarnitine (reversible) (arm)
   CoA + Lauroyl Carnitine -> pmet_C120CPT1_REV  (cytosol)
   Genes: CPT1A or CPT1C or CPT1B

277. Production of Dodecanoylcarnitine (reversible) (No1)
   0.0057438 prot_P50416 [extracellular] + pmet_C120CPT1_REV [cytosol] -> lauroyl-CoA [cytosol] + L-carnitine [cytosol]
   Genes: CPT1A

278. Production of Dodecenoylcarnitine (arm)
   L-carnitine + (2E)-dodecenoyl-CoA -> pmet_C121CPT1  (cytosol)
   Genes: CPT1A or CPT1C or CPT1B

279. Production of Dodecenoylcarnitine (No1)
   0.0057438 prot_P50416 [extracellular] + pmet_C121CPT1 [cytosol] -> CoA [cytosol] + Dodecenoyl Carnitine [cytosol]
   Genes: CPT1A

280. Transport of Dodecenoyl Carnitine into Extra Cellular Space
   Dodecenoyl Carnitine [cytosol] -> Dodecenoyl Carnitine [extracellular]

281. Production of Dodecenoylcarnitine (reversible) (arm)
   CoA + Dodecenoyl Carnitine -> pmet_C121CPT1_REV  (cytosol)
   Genes: CPT1A or CPT1C or CPT1B

282. Production of Dodecenoylcarnitine (reversible) (No1)
   0.0057438 prot_P50416 [extracellular] + pmet_C121CPT1_REV [cytosol] -> L-carnitine [cytosol] + (2E)-dodecenoyl-CoA [cytosol]
   Genes: CPT1A

283. Production of 3-Ohdodecanoylcarnitinec (arm)
   L-carnitine + (S)-3-hydroxydodecanoyl-CoA -> pmet_C12OHc  (cytosol)
   Genes: CPT1A or CPT1C or CPT1B

284. Production of 3-Ohdodecanoylcarnitinec (No1)
   0.0057438 prot_P50416 [extracellular] + pmet_C12OHc [cytosol] -> CoA [cytosol] + 3-Hydroxydodecanoylcarnitine [cytosol]
   Genes: CPT1A

285. Transport of 3-Hydroxydodecanoyl Carnitine into Extra Cellular Space
   3-Hydroxydodecanoylcarnitine [cytosol] -> 3-Hydroxydodecanoylcarnitine [extracellular]

286. Production of 3-Ohdodecanoylcarnitinec (reversible) (arm)
   CoA + 3-Hydroxydodecanoylcarnitine -> pmet_C12OHc_REV  (cytosol)
   Genes: CPT1A or CPT1C or CPT1B

287. Production of 3-Ohdodecanoylcarnitinec (reversible) (No1)
   0.0057438 prot_P50416 [extracellular] + pmet_C12OHc_REV [cytosol] -> L-carnitine [cytosol] + (S)-3-hydroxydodecanoyl-CoA [cytosol]
   Genes: CPT1A

288. Transport of (S)-3-Hydroxydodecanoyl Coenzyme A from Mitochondria into the Cytosol (reversible)
   (S)-3-hydroxydodecanoyl-CoA [cytosol] -> (S)-3-hydroxydodecanoyl-CoA [mitochondria]
   Genes: DBI

289. Transport of (S)-3-Hydroxydodecanoyl Coenzyme A from Mitochondria into the Cytosol
   (S)-3-hydroxydodecanoyl-CoA [mitochondria] -> (S)-3-hydroxydodecanoyl-CoA [cytosol]
   Genes: DBI

290. Production of Myristoylcarnitine (arm)
   L-carnitine + myristoyl-CoA -> pmet_C140CPT1  (cytosol)
   Genes: CPT1A or CPT1C or CPT1B

291. Production of Myristoylcarnitine (No1)
   0.0057438 prot_P50416 [extracellular] + pmet_C140CPT1 [cytosol] -> CoA [cytosol] + tetradecanoylcarnitine [cytosol]
   Genes: CPT1A

292. Production of Myristoylcarnitine (reversible) (arm)
   CoA + tetradecanoylcarnitine -> pmet_C140CPT1_REV  (cytosol)
   Genes: CPT1A or CPT1C or CPT1B

293. Production of Myristoylcarnitine (reversible) (No1)
   0.0057438 prot_P50416 [extracellular] + pmet_C140CPT1_REV [cytosol] -> L-carnitine [cytosol] + myristoyl-CoA [cytosol]
   Genes: CPT1A

294. Production of Tetradecenoylcarnitine (arm)
   L-carnitine + Tetradecenoyl Coenzyme A -> pmet_C141CPT1  (cytosol)
   Genes: CPT1A or CPT1C or CPT1B

295. Production of Tetradecenoylcarnitine (No1)
   0.0057438 prot_P50416 [extracellular] + pmet_C141CPT1 [cytosol] -> CoA [cytosol] + Tetradecenoyl Carnitine [cytosol]
   Genes: CPT1A

296. Transport of Tetradecenoyl Carnitine into Extra Cellular Space
   Tetradecenoyl Carnitine [cytosol] -> Tetradecenoyl Carnitine [extracellular]

297. Production of Tetradecenoylcarnitine (reversible) (arm)
   CoA + Tetradecenoyl Carnitine -> pmet_C141CPT1_REV  (cytosol)
   Genes: CPT1A or CPT1C or CPT1B

298. Production of Tetradecenoylcarnitine (reversible) (No1)
   0.0057438 prot_P50416 [extracellular] + pmet_C141CPT1_REV [cytosol] -> L-carnitine [cytosol] + Tetradecenoyl Coenzyme A [cytosol]
   Genes: CPT1A

299. Production of 3-Hydroxytetradecenoyl Carnitine (arm)
   L-carnitine + 3-Hydroxy Tetradecenoyl-7 Coenzyme A -> pmet_C141OHc  (cytosol)
   Genes: CPT1A or CPT1C or CPT1B

300. Production of 3-Hydroxytetradecenoyl Carnitine (No1)
   0.0057438 prot_P50416 [extracellular] + pmet_C141OHc [cytosol] -> CoA [cytosol] + 3-Hydroxy Tetradecenoyl-7-Carnitine [cytosol]
   Genes: CPT1A

301. Excretion of 3-Hydroxy Tetradecenoyl-7-Carnitine
   3-Hydroxy Tetradecenoyl-7-Carnitine [cytosol] -> 3-Hydroxy Tetradecenoyl-7-Carnitine [extracellular]

302. Production of 3-Hydroxytetradecenoyl Carnitine (reversible) (arm)
   CoA + 3-Hydroxy Tetradecenoyl-7-Carnitine -> pmet_C141OHc_REV  (cytosol)
   Genes: CPT1A or CPT1C or CPT1B

303. Production of 3-Hydroxytetradecenoyl Carnitine (reversible) (No1)
   0.0057438 prot_P50416 [extracellular] + pmet_C141OHc_REV [cytosol] -> L-carnitine [cytosol] + 3-Hydroxy Tetradecenoyl-7 Coenzyme A [cytosol]
   Genes: CPT1A

304. Transport of 3-Hydroxytetradecenoyl Coenzyme A from Mitochondria into Cytosol (reversible)
   3-Hydroxy Tetradecenoyl-7 Coenzyme A [cytosol] -> 3-Hydroxy Tetradecenoyl-7 Coenzyme A [mitochondria]
   Genes: DBI

305. Transport of 3-Hydroxytetradecenoyl Coenzyme A from Mitochondria into Cytosol
   3-Hydroxy Tetradecenoyl-7 Coenzyme A [mitochondria] -> 3-Hydroxy Tetradecenoyl-7 Coenzyme A [cytosol]
   Genes: DBI

306. Production of Tetradecadienoylcarnitine (arm)
   L-carnitine + Tetradecadienoyl Coenzyme A -> pmet_C142CPT1  (cytosol)
   Genes: CPT1A or CPT1C or CPT1B

307. Production of Tetradecadienoylcarnitine (No1)
   0.0057438 prot_P50416 [extracellular] + pmet_C142CPT1 [cytosol] -> CoA [cytosol] + Tetradecadienoyl Carnitine [cytosol]
   Genes: CPT1A

308. Transport of Tetradecadienoyl Carnitine into Extra Cellular Space
   Tetradecadienoyl Carnitine [cytosol] -> Tetradecadienoyl Carnitine [extracellular]

309. Production of Tetradecadienoylcarnitine (reversible) (arm)
   CoA + Tetradecadienoyl Carnitine -> pmet_C142CPT1_REV  (cytosol)
   Genes: CPT1A or CPT1C or CPT1B

310. Production of Tetradecadienoylcarnitine (reversible) (No1)
   0.0057438 prot_P50416 [extracellular] + pmet_C142CPT1_REV [cytosol] -> L-carnitine [cytosol] + Tetradecadienoyl Coenzyme A [cytosol]
   Genes: CPT1A

311. Production of 3-Hydroxytetradeca Dienoyl Carnitine (arm)
   L-carnitine + 3-Hydroxy Trans5,8Tetradecadienoyl Coenzyme A -> pmet_C142OHc  (cytosol)
   Genes: CPT1A or CPT1C or CPT1B

312. Production of 3-Hydroxytetradeca Dienoyl Carnitine (No1)
   0.0057438 prot_P50416 [extracellular] + pmet_C142OHc [cytosol] -> CoA [cytosol] + 3-Hydroxy Trans5,8Tetradecadienoyl Carnitine [cytosol]
   Genes: CPT1A

313. Excretion of 3-Hydroxy Trans5,8Tetradecadienoyl Carnitine
   3-Hydroxy Trans5,8Tetradecadienoyl Carnitine [cytosol] -> 3-Hydroxy Trans5,8Tetradecadienoyl Carnitine [extracellular]

314. Production of 3-Hydroxytetradeca Dienoyl Carnitine (reversible) (arm)
   CoA + 3-Hydroxy Trans5,8Tetradecadienoyl Carnitine -> pmet_C142OHc_REV  (cytosol)
   Genes: CPT1A or CPT1C or CPT1B

315. Production of 3-Hydroxytetradeca Dienoyl Carnitine (reversible) (No1)
   0.0057438 prot_P50416 [extracellular] + pmet_C142OHc_REV [cytosol] -> L-carnitine [cytosol] + 3-Hydroxy Trans5,8Tetradecadienoyl Coenzyme A [cytosol]
   Genes: CPT1A

316. Transport of 3-Hydroxytetradeca Dienoyl Coenzyme A from Mitochondria into Cytosol (reversible)
   3-Hydroxy Trans5,8Tetradecadienoyl Coenzyme A [cytosol] -> 3-Hydroxy Trans5,8Tetradecadienoyl Coenzyme A [mitochondria]
   Genes: DBI

317. Transport of 3-Hydroxytetradeca Dienoyl Coenzyme A from Mitochondria into Cytosol
   3-Hydroxy Trans5,8Tetradecadienoyl Coenzyme A [mitochondria] -> 3-Hydroxy Trans5,8Tetradecadienoyl Coenzyme A [cytosol]
   Genes: DBI

318. Production of 3-Hydroxytetradecanoylcarnitine (arm)
   L-carnitine + (S)-3-hydroxytetradecanoyl-CoA -> pmet_C14OHc  (cytosol)
   Genes: CPT1A or CPT1C or CPT1B

319. Production of 3-Hydroxytetradecanoylcarnitine (No1)
   0.0057438 prot_P50416 [extracellular] + pmet_C14OHc [cytosol] -> CoA [cytosol] + 3-Hydroxy-Tetradecanoyl Carnitine [cytosol]
   Genes: CPT1A

320. Transport of 3-Hydroxy-Tetradecanoyl Carnitine into Extra Cellular Space
   3-Hydroxy-Tetradecanoyl Carnitine [cytosol] -> 3-Hydroxy-Tetradecanoyl Carnitine [extracellular]

321. Production of 3-Hydroxytetradecanoylcarnitine (reversible) (arm)
   CoA + 3-Hydroxy-Tetradecanoyl Carnitine -> pmet_C14OHc_REV  (cytosol)
   Genes: CPT1A or CPT1C or CPT1B

322. Production of 3-Hydroxytetradecanoylcarnitine (reversible) (No1)
   0.0057438 prot_P50416 [extracellular] + pmet_C14OHc_REV [cytosol] -> L-carnitine [cytosol] + (S)-3-hydroxytetradecanoyl-CoA [cytosol]
   Genes: CPT1A

323. Transport of (S)-3-Hydroxytetradecanoyl Coenzyme A from Mitochondria into the Cytosol (reversible)
   (S)-3-hydroxytetradecanoyl-CoA [cytosol] -> (S)-3-hydroxytetradecanoyl-CoA [mitochondria]
   Genes: DBI

324. Transport of (S)-3-Hydroxytetradecanoyl Coenzyme A from Mitochondria into the Cytosol
   (S)-3-hydroxytetradecanoyl-CoA [mitochondria] -> (S)-3-hydroxytetradecanoyl-CoA [cytosol]
   Genes: DBI

325. Production of 3-Hydroxyhexadecenoylcarnitine (arm)
   L-carnitine + 3-Hydroxyhexadecenoyl Coenzyme A -> pmet_C161OHc  (cytosol)
   Genes: CPT1A or CPT1C or CPT1B

326. Production of 3-Hydroxyhexadecenoylcarnitine (No1)
   0.0057438 prot_P50416 [extracellular] + pmet_C161OHc [cytosol] -> CoA [cytosol] + 3-Hydroxyhexadecenoylcarnitine [cytosol]
   Genes: CPT1A

327. Transport of 3-Hydroxyhexadecenoyl Carnitine into Extra Cellular Space
   3-Hydroxyhexadecenoylcarnitine [cytosol] -> 3-Hydroxyhexadecenoylcarnitine [extracellular]

328. Production of 3-Hydroxyhexadecenoylcarnitine (reversible) (arm)
   CoA + 3-Hydroxyhexadecenoylcarnitine -> pmet_C161OHc_REV  (cytosol)
   Genes: CPT1A or CPT1C or CPT1B

329. Production of 3-Hydroxyhexadecenoylcarnitine (reversible) (No1)
   0.0057438 prot_P50416 [extracellular] + pmet_C161OHc_REV [cytosol] -> L-carnitine [cytosol] + 3-Hydroxyhexadecenoyl Coenzyme A [cytosol]
   Genes: CPT1A

330. Transport of 3-Hydroxyhexadecenoylcoa from Mitochondria into the Cytosol (reversible)
   3-Hydroxyhexadecenoyl Coenzyme A [cytosol] -> 3-Hydroxyhexadecenoyl Coenzyme A [mitochondria]
   Genes: DBI

331. Transport of 3-Hydroxyhexadecenoylcoa from Mitochondria into the Cytosol
   3-Hydroxyhexadecenoyl Coenzyme A [mitochondria] -> 3-Hydroxyhexadecenoyl Coenzyme A [cytosol]
   Genes: DBI

332. Production of 3-Hydroxy Hexadecadienoyl Carnitine (arm)
   L-carnitine + 3-Hydroxy Trans7,10-Hexadecadienoyl Coenzyme A -> pmet_C162OHc  (cytosol)
   Genes: CPT1A or CPT1C or CPT1B

333. Production of 3-Hydroxy Hexadecadienoyl Carnitine (No1)
   0.0057438 prot_P50416 [extracellular] + pmet_C162OHc [cytosol] -> CoA [cytosol] + 3-Hydroxy Trans7,10-Hexadecadienoyl Carnitine [cytosol]
   Genes: CPT1A

334. Excretion of 3-Hydroxy Trans7,10-Hexadecadienoyl Carnitine
   3-Hydroxy Trans7,10-Hexadecadienoyl Carnitine [cytosol] -> 3-Hydroxy Trans7,10-Hexadecadienoyl Carnitine [extracellular]

335. Production of 3-Hydroxy Hexadecadienoyl Carnitine (reversible) (arm)
   CoA + 3-Hydroxy Trans7,10-Hexadecadienoyl Carnitine -> pmet_C162OHc_REV  (cytosol)
   Genes: CPT1A or CPT1C or CPT1B

336. Production of 3-Hydroxy Hexadecadienoyl Carnitine (reversible) (No1)
   0.0057438 prot_P50416 [extracellular] + pmet_C162OHc_REV [cytosol] -> L-carnitine [cytosol] + 3-Hydroxy Trans7,10-Hexadecadienoyl Coenzyme A [cytosol]
   Genes: CPT1A

337. Transport of 3-Hydroxy Trans7, 10-Hexadecadienoylcoa from Mitochondria into Cytosol (reversible)
   3-Hydroxy Trans7,10-Hexadecadienoyl Coenzyme A [cytosol] -> 3-Hydroxy Trans7,10-Hexadecadienoyl Coenzyme A [mitochondria]
   Genes: DBI

338. Transport of 3-Hydroxy Trans7, 10-Hexadecadienoylcoa from Mitochondria into Cytosol
   3-Hydroxy Trans7,10-Hexadecadienoyl Coenzyme A [mitochondria] -> 3-Hydroxy Trans7,10-Hexadecadienoyl Coenzyme A [cytosol]
   Genes: DBI

339. Production of Hexadecanedioylcarnitine (arm)
   L-carnitine + Hexadecanedioyl Coenzyme A -> pmet_C16DCc  (cytosol)
   Genes: CPT1A or CPT1C or CPT1B

340. Production of Hexadecanedioylcarnitine (No1)
   0.0057438 prot_P50416 [extracellular] + pmet_C16DCc [cytosol] -> CoA [cytosol] + Hexadecanedioic Acid Mono-L-Carnitine Ester [cytosol]
   Genes: CPT1A

341. Transport of Hexadecanedioic Acid Mono-L-Carnitine Ester into Extra Cellular Space
   Hexadecanedioic Acid Mono-L-Carnitine Ester [cytosol] -> Hexadecanedioic Acid Mono-L-Carnitine Ester [extracellular]

342. Production of Hexadecanedioylcarnitine (reversible) (arm)
   CoA + Hexadecanedioic Acid Mono-L-Carnitine Ester -> pmet_C16DCc_REV  (cytosol)
   Genes: CPT1A or CPT1C or CPT1B

343. Production of Hexadecanedioylcarnitine (reversible) (No1)
   0.0057438 prot_P50416 [extracellular] + pmet_C16DCc_REV [cytosol] -> L-carnitine [cytosol] + Hexadecanedioyl Coenzyme A [cytosol]
   Genes: CPT1A

344. Transport of Hexadecanedioyl Coa (reversible)
   Hexadecanedioyl Coenzyme A [cytosol] -> Hexadecanedioyl Coenzyme A [endoplasmic reticulum]
   Genes: DBI

345. Transport of Hexadecanedioyl Coa
   Hexadecanedioyl Coenzyme A [endoplasmic reticulum] -> Hexadecanedioyl Coenzyme A [cytosol]
   Genes: DBI

346. Transport of Hexadecanedioyl Coa
   Hexadecanedioyl Coenzyme A [endoplasmic reticulum] -> Hexadecanedioyl Coenzyme A [peroxisome]
   Genes: DBI

347. Fatty Acid Beta Oxidation (C16Dc->C14Dc), Peroxisomal (No1)
   CoA [peroxisome] + H2O [peroxisome] + NAD+ [peroxisome] + O2 [peroxisome] + Hexadecanedioyl Coenzyme A [peroxisome] + 1.5288e-07 prot_Q08426 [extracellular] + 1.5288e-07 prot_Q15067 [extracellular] + 1.5288e-07 prot_P09110 [extracellular] + 1.5288e-07 prot_P51659 [extracellular] -> acetyl-CoA [peroxisome] + H+ [peroxisome] + H2O2 [peroxisome] + NADH [peroxisome] + Tetradecanedioyl Coenzyme A [peroxisome]
   Genes: ACAA1 and EHHADH and HSD17B4 and ACOX1

Subsystem: Fatty acid oxidation